Cardiolipin Biosynthesis CL(i-12:0/a-13:0/a-17:0/i-22:0)[rac] (SMP0589166)

Organism: Rattus norvegicus
Category: Metabolite Pathway / Metabolic
Propagated by homology from SMP0356807

Summary:
Cardiolipin (CL) is an important component of the inner mitochondrial membrane where it constitutes about 20% of the total lipid composition. It is essential for the optimal function of numerous enzymes that are involved in mitochondrial energy metabolism (Wikipedia). Cardiolipin biosynthesis occurs mainly in the mitochondria, but there also exists an alternative synthesis route for CDP-diacylglycerol that takes place in the endoplasmic reticulum. This second route may supplement this pathway. All membrane-localized enzymes are coloured dark green in the image. First, dihydroxyacetone phosphate (or glycerone phosphate) from glycolysis is used by the cytosolic enzyme glycerol-3-phosphate dehydrogenase [NAD(+)] to synthesize sn-glycerol 3-phosphate. Second, the mitochondrial outer membrane enzyme glycerol-3-phosphate acyltransferase esterifies an acyl-group to the sn-1 position of sn-glycerol 3-phosphate to form 1-acyl-sn-glycerol 3-phosphate (lysophosphatidic acid or LPA). Third, the enzyme 1-acyl-sn-glycerol-3-phosphate acyltransferase converts LPA into phosphatidic acid (PA or 1,2-diacyl-sn-glycerol 3-phosphate) by esterifying an acyl-group to the sn-2 position of the glycerol backbone. PA is then transferred to the inner mitochondrial membrane to continue cardiolipin synthesis. Fourth, magnesium-dependent phosphatidate cytidylyltransferase catalyzes the conversion of PA into CDP-diacylglycerol. Fifth, CDP-diacylglycerol--glycerol-3-phosphate 3-phosphatidyltransferase synthesizes phosphatidylglycerophosphate (PGP). Sixth, phosphatidylglycerophosphatase and protein-tyrosine phosphatase dephosphorylates PGP to form phosphatidylglycerol (PG). Last, cardiolipin synthase catalyzes the synthesis of cardiolipin by transferring a phosphatidyl group from a second CDP-diacylglycerol to PG. It requires a divalent metal cation cofactor.

References:
PMID 15057822, PMID 22673903, PMID 15489334, PMID 15632090